EMBL GEMs Lactobacillus sakei FAM18311: Transport, extracellular
Organism: Lactobacillus sakei FAM18311
40 reactions and 18 genes.
The model file names no subsystems; reactions are grouped by the subsystem or pathway that their identifiers have in BiGG, VMH, KEGG or MetaCyc, so a group may be only a fragment of its pathway.

1. Acetaldehyde reversible transport (ACALDt)
   Acetaldehyde [extracellular space] ⇌ Acetaldehyde [cytosol]
   Genes: none (spontaneous)

2. L alanine reversible transport via proton symport (ALAt2r)
   L-Alanine [extracellular space] + H+ [extracellular space] ⇌ L-Alanine [cytosol] + H+ [cytosol]
   Genes: WP_076632325.1

3. D arabinose reversible transport (ARAB_Dt)
   D Arabinose [extracellular space] ⇌ D Arabinose [cytosol]

4. L arganine reversible transport via proton symport (ARGt2r)
   L-Arginine [extracellular space] + H+ [extracellular space] → L-Arginine [cytosol] + H+ [cytosol]
   Genes: WP_076632451.1

5. Butyrate transport via proton symport, reversible (BUTt2r)
   Butyrate (n-C4:0) [extracellular space] + H+ [extracellular space] ⇌ Butyrate (n-C4:0) [cytosol] + H+ [cytosol]

6. Benzoate transport (diffusion) (BZt)
   Benzoate [extracellular space] ⇌ Benzoate [cytosol]
   Genes: none (spontaneous)

7. Choline transport via proton symport (CHLt2)
   Choline [extracellular space] + H+ [extracellular space] ⇌ Choline [cytosol] + H+ [cytosol]
   Genes: WP_035144552.1

8. CO2 transporter via diffusion (CO2t)
   CO2 [extracellular space] ⇌ CO2 [cytosol]
   Genes: none (spontaneous)

9. Carnitine/butyrobetaine antiporter (CRNt7)
   Gamma-butyrobetaine [cytosol] + L-Carnitine [extracellular space] → L-Carnitine [cytosol] + Gamma-butyrobetaine [extracellular space]

10. Cytidine transport in via sodium symport (CYTDt4)
   Cytidine [extracellular space] + Sodium [extracellular space] → Cytidine [cytosol] + Sodium [cytosol]
   Genes: WP_056947341.1 or WP_082267806.1

11. M-diaminopimelic acid ABC transport (DAPabc)
   ATP [cytosol] + H2O [cytosol] + Meso-2,6-Diaminoheptanedioate [extracellular space] → Meso-2,6-Diaminoheptanedioate [cytosol] + ADP [cytosol] + H+ [cytosol] + Phosphate [cytosol]

12. Deoxycytidine transport in via proton symport (DCYTt2)
   Deoxycytidine [extracellular space] + H+ [extracellular space] → Deoxycytidine [cytosol] + H+ [cytosol]
   Genes: WP_082267806.1

13. Deoxyribose transport via ABC system (DRIBabc)
   ATP [cytosol] + H2O [cytosol] + Deoxyribose [extracellular space] → ADP [cytosol] + H+ [cytosol] + Phosphate [cytosol] + Deoxyribose [cytosol]

14. Ethanolamine transport via diffusion  extracellular (ETHAt)
   Ethanolamine [extracellular space] ⇌ Ethanolamine [cytosol]

15. Glyceraldehyde facilitated diffusion (GLYALDt)
   D-Glyceraldehyde [extracellular space] ⇌ D-Glyceraldehyde [cytosol]
   Genes: WP_011375525.1 or WP_076632169.1

16. Glycerol transport via channel (GLYCt)
   Glycerol [cytosol] ⇌ Glycerol [extracellular space]
   Genes: WP_011374868.1 or WP_011375525.1 or WP_076632169.1

17. Glycine reversible transport via proton symport (GLYt2r)
   Glycine [extracellular space] + H+ [extracellular space] ⇌ Glycine [cytosol] + H+ [cytosol]
   Genes: WP_011375127.1 or WP_076632325.1

18. Glutathione transport (GTHRDt2)
   Reduced glutathione [extracellular space] → Reduced glutathione [cytosol]

19. Guanine reversible transport via proton symport (GUAt2r)
   Guanine [extracellular space] + H+ [extracellular space] → Guanine [cytosol] + H+ [cytosol]
   Genes: WP_011374505.1 or WP_016264356.1

20. H2O transport via diffusion (H2Ot)
   H2O [extracellular space] ⇌ H2O [cytosol]
   Genes: WP_011375525.1 (can also be spontaneous)

21. H2St
   Hydrogen sulfide [extracellular space] ⇌ Hydrogen sulfide [cytosol]
   Genes: none (spontaneous)

22. Hypoxanthine reversible transport via proton symport (HXANt2r)
   H+ [extracellular space] + Hypoxanthine [extracellular space] → H+ [cytosol] + Hypoxanthine [cytosol]
   Genes: WP_011374505.1 or WP_016264356.1

23. Potassium reversible transport  via proton symport (Kt2r)
   H+ [extracellular space] + Potassium [extracellular space] → H+ [cytosol] + Potassium [cytosol]
   Genes: WP_076632564.1

24. Lactose transport via proton symport (LCTSt)
   H+ [extracellular space] + Lactose [extracellular space] ⇌ H+ [cytosol] + Lactose [cytosol]

25. L lysine reversible transport via proton symport (LYSt2r)
   H+ [extracellular space] + L-Lysine [extracellular space] → H+ [cytosol] + L-Lysine [cytosol]
   Genes: WP_011375499.1

26. Melibiose transport in via symport (MELIBt2)
   H+ [extracellular space] + Melibiose [extracellular space] → H+ [cytosol] + Melibiose [cytosol]
   Genes: WP_035145608.1

27. Sodium proton antiporter  HNA is 11 (NAt3_1)
   Sodium [cytosol] + H+ [extracellular space] → H+ [cytosol] + Sodium [extracellular space]
   Genes: WP_011375509.1 or WP_076632046.1 or WP_076632084.1

28. Ammonia reversible transport (NH4t)
   Ammonium [extracellular space] ⇌ Ammonium [cytosol]
   Genes: none (spontaneous)

29. NMN permease (NMNP)
   NMN [extracellular space] → NMN [cytosol]

30. O2 transport  diffusion (O2t)
   O2 [extracellular space] ⇌ O2 [cytosol]
   Genes: none (spontaneous)

31. Putrescine/ornithine antiporter (PTRCORNt7)
   Ornithine [cytosol] + Putrescine [extracellular space] ⇌ Putrescine [cytosol] + Ornithine [extracellular space]
   Genes: WP_076632324.1

32. Spermidine transport out via proton antiport (SPMDt3)
   Spermidine [cytosol] + H+ [extracellular space] → H+ [cytosol] + Spermidine [extracellular space]

33. L sorbose reversible transport (SRB_Lt)
   L Sorbose [extracellular space] ⇌ L Sorbose [cytosol]

34. Thymidine transport in via sodium symport (THMDt4)
   Sodium [extracellular space] + Thymidine [extracellular space] → Sodium [cytosol] + Thymidine [cytosol]
   Genes: WP_056947341.1 or WP_082267806.1

35. Thiamine transport in via proton symport (THMt2)
   H+ [extracellular space] + Thiamin [extracellular space] → H+ [cytosol] + Thiamin [cytosol]

36. L-threonine  via sodium symport (THRt4)
   Sodium [extracellular space] + L-Threonine [extracellular space] → Sodium [cytosol] + L-Threonine [cytosol]

37. Urea transport via facilitate diffusion (UREAt)
   Urea [extracellular space] ⇌ Urea [cytosol]
   Genes: WP_011375525.1 or WP_076632169.1

38. Uridine transport in via proton symport (URIt2)
   H+ [extracellular space] + Uridine [extracellular space] → H+ [cytosol] + Uridine [cytosol]
   Genes: WP_082267806.1

39. Uridine transport in via sodium symport (URIt4)
   Sodium [extracellular space] + Uridine [extracellular space] → Sodium [cytosol] + Uridine [cytosol]
   Genes: WP_056947341.1 or WP_082267806.1

40. Xanthosine transport in via proton symport (XTSNt2)
   H+ [extracellular space] + Xanthosine [extracellular space] ⇌ H+ [cytosol] + Xanthosine [cytosol]

Genes: WP_076632325.1, WP_076632451.1, WP_035144552.1, WP_056947341.1, WP_082267806.1, WP_011375525.1, WP_076632169.1, WP_011374868.1, WP_011375127.1, WP_011374505.1, WP_016264356.1, WP_076632564.1, WP_011375499.1, WP_035145608.1, WP_011375509.1, WP_076632046.1, WP_076632084.1, WP_076632324.1